Atribacterota (hariszaf/metabolic_toy_model): Methane metabolism
Organism: an organism or community that the file does not name
3 reactions and 3 genes.
The model file names no subsystems; reactions are grouped by the subsystem or pathway that their identifiers have in BiGG, VMH, KEGG or MetaCyc, so a group may be only a fragment of its pathway.

1. ATP:D-fructose-6-phosphate 1-phosphotransferase (rxn00545_c0), EC 2.7.1.11
   ATP + D-fructose-6-phosphate → ADP + H+ + D-fructose-1,6-bisphosphate  (cytosol)
   Genes: ENSB:qxry6BDJdORFUsr or ENSB:zEEKlfBaxNz7URC

2. D-fructose-1,6-bisphosphate D-glyceraldehyde-3-phosphate-lyase (glycerone-phosphate-forming) (rxn00786_c0), EC 4.1.2.13
   D-fructose-1,6-bisphosphate ⇌ Glycerone-phosphate + Glyceraldehyde3-phosphate  (cytosol)
   Genes: ENSB:VYdKDBXTRiU_0iX

3. S-(hydroxymethyl)glutathione synthase (rxn04791_c0), EC 4.4.1.22
   GSH + Formaldehyde ⇌ S-(Hydroxymethyl)glutathione  (cytosol)